Sesquiterpenoid and triterpenoid biosynthesis in Methylobacterium extorquens (strain DSM 5838 / DM4)
Subsystem of Path2Models BMID000000140654, a genome-scale metabolic model of Methylobacterium extorquens (strain DSM 5838 / DM4). It holds 2 reactions and 2 genes.
The model assigns no subsystems; reactions are grouped by the KEGG pathway of their KEGG reaction, so a group may be only a fragment of its pathway. Arrows are two-way because the pipeline did not curate directions.

1. squalene mutase (cyclizing), EC 5.4.99.17
   squalene <=> hop-22(29)-ene  (intracellular)
   Genes: shc or MetaCyc_GJA1_2640_MONOMER

2. squalene mutase (cyclizing), EC 4.2.1.129, 5.4.99.17
   H2O + squalene <=> hopan-22-ol  (intracellular)
   Genes: shc

Genes: shc, MetaCyc_GJA1_2640_MONOMER